Path2Models BMID000000141200: Glycerophospholipid metabolism
Organism: Methanosarcina barkeri (strain Fusaro / DSM 804)
4 reactions and 4 genes.
The model assigns no subsystems; reactions are grouped by the KEGG pathway of their KEGG reaction, so a group may be only a fragment of its pathway. Arrows are two-way because the pipeline did not curate directions.

- H(+) + CMP + 3-sn-phosphatidyl-L-serine ⇌ a CDP-diacylglycerol + L-serine in the intracellular. CDP-diacylglycerol:L-serine 3-phosphatidyltransferase (EC 2.7.8.8), encoded by Mbar_A0874.
- H(+) + CMP + 3-(3-sn-phosphatidyl)-sn-glycerol 1-phosphate ⇌ a CDP-diacylglycerol + sn-glycerol 3-phosphate(2-) in the intracellular. CDP-diacylglycerol:sn-glycerol-3-phosphate 3-phosphatidyltransferase (EC 2.7.8.5), encoded by Mbar_A1250 or Mbar_A1498.
- ethanolamine + 3-sn-phosphatidyl-L-serine ⇌ sn-glycero-3-phosphoethanolamine zwitterion + L-serine in the intracellular. L-1-phosphatidylethanolamine:L-serine phosphatidyltransferase (EC 2.7.8.29), encoded by Mbar_A0875.
- H(+) + 3-sn-phosphatidyl-L-serine ⇌ CO(2) + sn-glycero-3-phosphoethanolamine zwitterion in the intracellular. Phsophatidyl-L-serine carboxy-lyase (EC 4.1.1.65), encoded by Mbar_A0875.

Genes: Mbar_A0874, Mbar_A0875, Mbar_A1250, Mbar_A1498